Alanine and aspartate metabolism in Pseudomonas putida GB 1
Subsystem of AGORA2 Pseudomonas putida GB 1, a genome-scale metabolic model of Pseudomonas putida GB 1, version 2.01. It holds 10 reactions and 24 genes.
Reactions are grouped by the subsystem they have in other AGORA2 strains.

1. Alanine Racemase (ALAR), EC 5.1.1.1
   L-alanine <=> D-alanine  (cytoplasm)
   Genes: 76869.5.5321.peg

2. D-alanine--D-alanine ligase (EC 6.3.2.4) (ALAALA)
   2 D-alanine + ATP => ADP + D-Alanyl-D-alanine + H+ + phosphate  (cytoplasm)

3. D-Amino acid dehydrogenase (DAAD), EC 1.4.99.1
   D-alanine + FAD + H2O => FADH2 + Ammonium + Pyruvate  (cytoplasm)
   Genes: PPUTGB1_RS26875 or PPUTGB1_RS17780 or PPUTGB1_RS11845 or PPUTGB1_RS19575

4. ala-L[c]:3-oxopropanoate aminotransferase (L_ALAOPAT), EC 2.6.1.18
   2-methyl-3-oxopropanoate + L-alanine <=> (S)-3-aminoisobutyric acid + Pyruvate  (cytoplasm)
   Genes: PPUTGB1_RS03265 or PPUTGB1_RS16450 or PPUTGB1_RS26480 or PPUTGB1_RS09145

5. Argininosuccinate Lyase (ARGSL), EC 4.3.2.1
   N(omega)-(L-Arginino)succinate <=> L-arginine + Fumarate  (cytoplasm)
   Genes: 76869.5.216_26.peg or 76869.5.3621_25.peg

6. Argininosuccinate Synthase (ARGSS), EC 6.3.4.5
   L-aspartate + ATP + L-citrulline => AMP + N(omega)-(L-Arginino)succinate + H+ + Diphosphate  (cytoplasm)
   Genes: 76869.5.4327_23.peg

7. Asparagine Synthase (Glutamine-Hydrolysing) (ASNS1), EC 6.3.5.4
   L-aspartate + ATP + L-glutamine + H2O => AMP + L-asparagine + L-glutamate + H+ + Diphosphate  (cytoplasm)
   Genes: 76869.5.1348_11.peg

8. L-Asparagine Amidohydrolase / Cyanoamino Acid Metabolism / Nitrogen Metabolism Ec:3.5.1.1 Ec:3.5.1.38 (r0127)
   L-asparagine + H2O => L-aspartate + Ammonium  (cytoplasm)
   Genes: 76869.5.3491_15.peg or 76869.5.4255_15.peg or 76869.5.543_16.peg

9. L-aspartase (ASPT), EC 4.3.1.1
   L-aspartate => Fumarate + Ammonium  (cytoplasm)
   Genes: PPUTGB1_RS27200

10. Aspartate Transaminase (ASPTA), EC 2.6.1.1
   2-Oxoglutarate + L-aspartate <=> L-glutamate + Oxaloacetate  (cytoplasm)
   Genes: 76869.5.1456.peg or 76869.5.2158.peg or 76869.5.2192.peg or 76869.5.3204.peg or 76869.5.3291.peg or 76869.5.4307.peg or 76869.5.5327.peg